Path2Models BMID000000140312: Folate biosynthesis
Organism: Brachyspira hyodysenteriae (strain ATCC 49526 / WA1)
11 reactions and 9 genes.
The model assigns no subsystems; reactions are grouped by the KEGG pathway of their KEGG reaction, so a group may be only a fragment of its pathway. Arrows are two-way because the pipeline did not curate directions.

- H(+) + NADH(2-) + folate ⇌ dihydrofolate(2-) + NAD(+) in the intracellular. dihydrofolate:NAD+ oxidoreductase (EC 1.5.1.3), encoded by BHWA1_00172. KEGG R02235.
- H(+) + NADH(2-) + dihydrofolate(2-) ⇌ (6S)-5,6,7,8-tetrahydrofolate + NAD(+) in the intracellular. 5,6,7,8-tetrahydrofolate:NAD+ oxidoreductase (EC 1.5.1.3), encoded by BHWA1_00172. KEGG R00936.
- 2 H(+) + 2 NADH(2-) + folate ⇌ (6S)-5,6,7,8-tetrahydrofolate + 2 NAD(+) in the intracellular. 5,6,7,8-tetrahydrofolate:NAD+ oxidoreductase (EC 1.5.1.3), encoded by BHWA1_00172. KEGG R00937.
- H(+) + dihydrofolate(2-) + NADPH ⇌ NADP(+) + (6S)-5,6,7,8-tetrahydrofolate in the intracellular. 5,6,7,8-tetrahydrofolate:NADP+ oxidoreductase (EC 1.5.1.3), encoded by BHWA1_00172 or MetaCyc_GJI7_172_MONOMER. KEGG R00939.
- H(+) + NADPH + folate ⇌ dihydrofolate(2-) + NADP(+) in the intracellular. dihydrofolate:NADP+ oxidoreductase (EC 1.5.1.3), encoded by BHWA1_00172. KEGG R02236.
- H(+) + dihydrofolate(2-) + ADP + phosphate ⇌ ATP + L-glutamate + 7,8-dihydropteroate in the intracellular. 7,8-dihydropteroate:L-glutamate ligase (ADP-forming) (EC 6.3.2.12, 6.3.2.17), encoded by MetaCyc_GJI7_154_MONOMER. KEGG R02237.
- chorismate(2-) + L-glutamine zwitterion ⇌ 4-amino-4-deoxychorismate(1-) + L-glutamate in the intracellular. chorismate:L-glutamine aminotransferase (EC 2.6.1.85), encoded by MetaCyc_GJI7_1100_MONOMER or MetaCyc_GJI7_2566_MONOMER. KEGG R01716.
- H(+) + pyruvate + 4-aminobenzoate ⇌ 4-amino-4-deoxychorismate(1-) in the intracellular. 4-amino-4-deoxychorismate pyruvate-lyase (EC 4.1.3.38), encoded by MetaCyc_GJI7_449_MONOMER. KEGG R05553.
- 2 H(+) + 2 NADPH + folate ⇌ 2 NADP(+) + (6S)-5,6,7,8-tetrahydrofolate in the intracellular. 5,6,7,8-tetrahydrofolate:NADP+ oxidoreductase (EC 1.5.1.3), encoded by BHWA1_00172. KEGG R00940.
- 3 H2O + 7,8-dihydroneopterin 3'-triphosphate(4-) ⇌ 2 H(+) + 3 phosphate + 7,8-dihydroneopterin in the intracellular. 2-Amino-4-hydroxy-6-(erythro-1,2,3-trihydroxypropyl) dihydropteridine triphosphate phosphohydrolase (alkaline optimum) (EC 3.1.3.1), encoded by BHWA1_01267. KEGG R04620.
- H2O + GTP ⇌ diphosphate(3-) + cyclic pyranopterin monophosphate hydrate in the intracellular. GTP 8,9-lyase (cyclic pyranopterin monophosphate-forming) (EC 4.1.99.18), encoded by BHWA1_00523 or BHWA1_00524. KEGG R09394.

Genes: BHWA1_00172, MetaCyc_GJI7_172_MONOMER, BHWA1_01267, BHWA1_00523, BHWA1_00524, MetaCyc_GJI7_154_MONOMER, MetaCyc_GJI7_1100_MONOMER, MetaCyc_GJI7_2566_MONOMER, MetaCyc_GJI7_449_MONOMER